A KEGG organism pathway
Organism: Streptomyces vinaceus (Prokaryotes > Bacteria > Actinomycetota > Streptomyces)
The steps and any description are KEGG's general ones. This genome's genes are matched to them by orthology.

Reactions
- 2-Hydroxymuconate <=> gamma-Oxalocrotonate (R03966, EC 5.3.2.6). Catalysed by 4-oxalocrotonate tautomerase: CP980_10935.
- 2-Hydroxy-5-methyl-cis,cis-muconate <=> 2-Oxo-5-methyl-cis-muconate (R05389, EC 5.3.2.6). Catalysed by 4-oxalocrotonate tautomerase: CP980_10935.
- trans-Cinnamate => cis-3-(3-Carboxyethenyl)-3,5-cyclohexadiene-1,2-diol. trans-Cinnamate + Oxygen + NADH + H+ <=> cis-3-(3-Carboxyethenyl)-3,5-cyclohexadiene-1,2-diol + NAD+ (R06783, EC 1.14.12.19). Catalysed by 3-phenylpropionate/trans-cinnamate dioxygenase ferredoxin reductase component: CP980_22750, CP980_24305; 3-phenylpropionate/trans-cinnamate dioxygenase ferredoxin component: CP980_25350.
- p-Tolualdehyde => Toluate. p-Tolualdehyde + NADP+ + H2O <=> Toluate + NADPH + H+ (R05289, EC 1.2.1.28). Catalysed by benzaldehyde dehydrogenase (NAD): CP980_05010.
- 2-Methylbenzaldehyde => o-Toluate. 2-Methylbenzaldehyde + NADP+ + H2O <=> o-Toluate + NADPH + H+ (R05663, EC 1.2.1.28). Catalysed by benzaldehyde dehydrogenase (NAD): CP980_05010.
- 3-Methylbenzaldehyde => m-Methylbenzoate. 3-Methylbenzaldehyde + NADP+ + H2O <=> m-Methylbenzoate + NADPH + H+ (R05664, EC 1.2.1.28). Catalysed by benzaldehyde dehydrogenase (NAD): CP980_05010.
- Benzaldehyde => Benzoate. Benzaldehyde + NAD+ + H2O <=> Benzoate + NADH + H+ (R01419, EC 1.2.1.28). Catalysed by benzaldehyde dehydrogenase (NAD): CP980_05010.
- 2-Carboxy-2,5-dihydro-5-oxofuran-2-acetate => 2-Oxo-2,3-dihydrofuran-5-acetate. 2-Carboxy-2,5-dihydro-5-oxofuran-2-acetate <=> 2-Oxo-2,3-dihydrofuran-5-acetate + CO2 (R03470, EC 4.1.1.44). Catalysed by 4-carboxymuconolactone decarboxylase: CP980_10995.
- 3-Hydroxybenzaldehyde => 3-Hydroxybenzoate. 3-Hydroxybenzaldehyde + NAD+ + H2O <=> 3-Hydroxybenzoate + NADH + H+ (R07667, EC 1.2.1.28). Catalysed by benzaldehyde dehydrogenase (NAD): CP980_05010.
- Phenol => 4-Hydroxybenzoate. 4-Hydroxybenzoate <=> Phenol + CO2 (R01238, EC 4.1.1.61). Catalysed by flavin prenyltransferase: CP980_14575.
- epsilon-Caprolactone => 6-Hydroxyhexanoic acid. epsilon-Caprolactone + H2O <=> 6-Hydroxyhexanoic acid (R03751, EC 3.1.1.17). Catalysed by gluconolactonase: CP980_07840.
- Adipate semialdehyde => Adipate. Adipate semialdehyde + NADP+ + H2O <=> Adipate + NADPH + H+ (R05099, EC 1.2.1.4). Catalysed by NADP-dependent aldehyde dehydrogenase: CP980_25430.
- Phenylpropanoate => cis-3-(Carboxy-ethyl)-3,5-cyclo-hexadiene-1,2-diol. Phenylpropanoate + Oxygen + NADH + H+ <=> cis-3-(Carboxy-ethyl)-3,5-cyclo-hexadiene-1,2-diol + NAD+ (R06782, EC 1.14.12.19). Catalysed by 3-phenylpropionate/trans-cinnamate dioxygenase ferredoxin reductase component: CP980_22750, CP980_24305; 3-phenylpropionate/trans-cinnamate dioxygenase ferredoxin component: CP980_25350.
- 1-Hydroxymethylnaphthalene => 1-Naphthaldehyde. 1-Hydroxymethylnaphthalene + NAD+ <=> 1-Naphthaldehyde + NADH + H+ (R06917, EC 1.1.1.1). Catalysed by S-(hydroxymethyl)glutathione dehydrogenase / alcohol dehydrogenase: CP980_23395, CP980_26230.
- (2-Naphthyl)methanol => 2-Naphthaldehyde. (2-Naphthyl)methanol + NAD+ <=> 2-Naphthaldehyde + NADH + H+ (R06927, EC 1.1.1.1). Catalysed by S-(hydroxymethyl)glutathione dehydrogenase / alcohol dehydrogenase: CP980_23395, CP980_26230.

Name of this pathway: Degradation of aromatic compounds - Streptomyces vinaceus
KEGG pathway svn01220
Class: Pathway map

Microorganisms are known to be capable of degrading diverse chemical substances including man-made chemicals in the environment that are mostly aromatic compounds. This diagram illustrates combination patterns of reaction modules for biodegradation of aromatic compounds, consisting of three main types of ring dihydroxylation modules, followed by meta- or ortho-cleavage modules, together with an optional preprocessing module for converting methyl group to carboxyl group on the aromatic ring.
